Thiamine metabolism in Clostridioides difficile CF5
Subsystem of 699036.5 (emmamglass/PATHGENN), a genome-scale metabolic model of Clostridioides difficile CF5. It holds 9 reactions and 16 genes.
The model file names no subsystems; reactions are grouped by the subsystem or pathway that their identifiers have in BiGG, VMH, KEGG or MetaCyc, so a group may be only a fragment of its pathway.
Identifiers like cdf:CD630_15990 are KEGG genes, often of other species, which seem to stand in for this genome's matching genes.

reaction | equation | compartment | EC | gene rule | PMID
rxn28046_c: Hydroxymethylpyrimidine Kinase (Phosphorylating) | Toxopyrimidine + ATP <=> ADP + H+ + 4-Amino-5-phosphomethyl-2-methylpyrimidine | cytosol | 2.7.1.49 | cdf:CD630_15990 | -
rxn28109_c: Hydroxymethylpyrimidine Phosphokinase | 4-Amino-5-phosphomethyl-2-methylpyrimidine + ATP <=> ADP + 4-Amino-2-methyl-5-diphosphomethylpyrimidine | cytosol | 2.7.4.7 | cdf:CD630_15990 | -
rxn29006_c: Tmp-Ppase | 4-Methyl-5--2-phosphoethyl-thiazole + 4-Amino-2-methyl-5-diphosphomethylpyrimidine + H+ <=> PPi + Thiamine phosphate | cytosol | 2.5.1.3 | cdf:CD630_16010 or cdf:CD630_17060 or pbj:VN24_01925 | -
rxn33098_c: Rxnqt-4191.D | Thiamine phosphate + H2O => Phosphate + H+ + Thiamin | cytosol | 3.1.3.-, 3.1.3.100, 3.1.3.2 | cdf:CD630_25760 or pdc:CDIF630_03668 or emt:CPZ25_010095 or llm:llmg_1854 or psuu:Psuf_007680 | -
rxn32226_c: Thiamine Pyrophosphokinase | Thiamin + ATP <=> AMP + TPP + H+ | cytosol | 2.7.6.2 | cdf:CD630_25740 or jpo:G7058_02120 | -
rxn31790_c: Thiamin Diphosphate Phosphohydrolase | H2O + TPP <=> Phosphate + H+ + Thiamine phosphate | cytosol | 3.6.1.15 | cdf:CD630_25760 or pdc:CDIF630_03668 or emt:CPZ25_010095 or psuu:Psuf_007680 | -
rxn16823_c: 2-(2-carboxy-4-methylthiazol-5-yl)ethyl phosphate isomerase | (2R,5Z)-4-methyl-5-[2-(phosphonatooxy)ethylidene]-2,5-dihydro-1,3-thiazole-2-carboxylate => 2-(2-Carboxy-4-methylthiazol-5-yl)ethyl phosphate | cytosol | 5.3.99.10 | bthi:BTK_04255 | -
rxn31983_c: Hydroxyethylthiazole Kinase | 4-Methyl-5--2-hydroxyethyl-thiazole + ATP <=> ADP + H+ + 4-Methyl-5--2-phosphoethyl-thiazole | cytosol | 2.7.1.50 | beo:BEH_07000 or cdf:CD630_16000 or bmet:BMMGA3_07545 | -
rxn27845_c: 1-Deoxy-D-Xylulose-5-Phosphate Synthase | Pyruvate + H+ + Glyceraldehyde3-phosphate => CO2 + 1-deoxy-D-xylulose5-phosphate | cytosol | 2.2.1.7 | cdf:CD630_12070 | -

Genes: cdf:CD630_25740, jpo:G7058_02120, cdf:CD630_25760, pdc:CDIF630_03668, emt:CPZ25_010095, llm:llmg_1854, psuu:Psuf_007680, cdf:CD630_16010, cdf:CD630_17060, pbj:VN24_01925, cdf:CD630_15990, bthi:BTK_04255, beo:BEH_07000, cdf:CD630_16000, bmet:BMMGA3_07545, cdf:CD630_12070